One subsystem of Lactobacillus rapi DSM 19907 = JCM 15042 (Tjmoutinho/Lactobacillus), a genome-scale metabolic model of Lentilactobacillus rapi DSM 19907 = JCM 15042: 4 reactions and 5 genes.
The model file names no subsystems; reactions are grouped by the subsystem or pathway that their identifiers have in BiGG, VMH, KEGG or MetaCyc, so a group may be only a fragment of its pathway.

- L-3-Aminobutyryl-CoA <=> NH3 + H+ + Crotonyl-CoA in the cytosol. L-3-Aminobutyryl-CoA ammonia-lyase (EC 4.3.1.14), encoded by 1423795_._4_._peg_._1651 or 1423795_._4_._peg_._1652.
- 2-Oxo-6-aminocaproate => H2O + H+ + delta1-Piperideine-2-carboxylate in the cytosol. 6-Amino-2-oxohexanoate cyclation, no gene assigned.
- D-Lysine <=> 2,5-Diaminohexanoate in the cytosol. D-2,6-Diaminohexanoic acid 5,6-aminomutase (EC 5.4.3.4), encoded by 1423795_._4_._peg_._46 or 1423795_._4_._peg_._47.
- H2O + NADP + Lysopine <=> NADPH + Pyruvate + L-Lysine + H+ in the cytosol. N2-(D-1-carboxylethyl)-L-lysine:NADP+ oxidoreductase (L-lysine-forming) (EC 1.5.1.16), encoded by 1423795_._4_._peg_._2806.

Subsystem: Lysine degradation